One subsystem of Gut microbiome atlas model msp_0357, a genome-scale metabolic model of [Clostridium] sp. CAG:169 (metagenomic species pangenome msp_0357): 3 reactions.
The model file names no subsystems; reactions are grouped by the subsystem or pathway that their identifiers have in BiGG, VMH, KEGG or MetaCyc, so a group may be only a fragment of its pathway.

1. rxn07804, EC 1.-.-.-
   2 NADPH + 2 H+ + Trinitrotoluene -> H2O + 2 NADP + 4-Hydroxylamino-2,6-dinitrotoluene  (cytosol)

2. rxn07807, EC 1.-.-.-
   2 NADH + 2 H+ + Trinitrotoluene -> H2O + 2 NAD + 4-Hydroxylamino-2,6-dinitrotoluene  (cytosol)

3. rxn07832, EC 1.-.-.-
   2 NADH + 2 H+ + Trinitrotoluene <-> H2O + 2 NAD + 2-Hydroxylamino-4,6-dinitrotoluene  (cytosol)

Subsystem: Nitrotoluene degradation